One subsystem of bin_38 (msysbio/microbetag), a genome-scale metabolic model of an organism or community that the file does not name: 22 reactions and 15 genes.
The model file names no subsystems; reactions are grouped by the subsystem or pathway that their identifiers have in BiGG, VMH, KEGG or MetaCyc, so a group may be only a fragment of its pathway.

1. (2S,3S)-3-hydroxy-2-methylbutanoyl-CoA:NAD+ oxidoreductase, EC 1.1.1.178, 1.1.1.35
   2-methyl-3-hydroxy-butyryl-CoA + NAD ⇌ 2-Methylacetoacetyl-CoA + NADH + H+  (cytosol)
   Genes: bin_38.peg.370

2. acetyl-CoA:propanoyl-CoA 2-C-acetyltransferase, EC 2.3.1.16, 2.3.1.9
   Acetyl-CoA + Propionyl-CoA ⇌ CoA + 2-Methylacetoacetyl-CoA  (cytosol)
   Genes: bin_38.peg.1583 or bin_38.peg.347 or bin_38.peg.2253

3. 2-methylpropanoyl-CoA:enzyme N6-(dihydrolipoyl)lysine S-(2-methylpropanoyl)transferase, EC 2.3.1.168
   Dihydrolipoamide + Isobutyryl-CoA ⇌ CoA + S-(2-Methylpropionyl)-dihydrolipoamide  (cytosol)
   Genes: bin_38.peg.1046

4. rxn07431, EC 1.2.4.4
   Lipoamide + 2-Methyl-1-hydroxypropyl-TPP ⇌ TPP + S-(2-Methylpropionyl)-dihydrolipoamide  (cytosol)
   Genes: bin_38.peg.1044 and bin_38.peg.1043

5. rxn07434, EC 1.2.4.4
   3MOP + TPP + H+ → 2-Methyl-1-hydroxybutyl-TPP + CO2  (cytosol)
   Genes: bin_38.peg.1044 and bin_38.peg.1043

6. rxn07435, EC 1.2.4.4
   Lipoamide + 2-Methyl-1-hydroxybutyl-TPP ⇌ S-(2-Methylbutanoyl)-dihydrolipoamide-E + TPP  (cytosol)
   Genes: bin_38.peg.1044 and bin_38.peg.1043

7. rxn07433, EC 1.2.4.4
   3-Methyl-1-hydroxybutyl-TPP + Lipoamide ⇌ S-(3-Methylbutanoyl)-dihydrolipoamide-E + TPP  (cytosol)
   Genes: bin_38.peg.1044 and bin_38.peg.1043

8. rxn07430, EC 1.2.4.4
   TPP + H+ + 3-Methyl-2-oxobutanoate → CO2 + 2-Methyl-1-hydroxypropyl-TPP  (cytosol)
   Genes: bin_38.peg.1044 and bin_38.peg.1043

9. rxn07432, EC 1.2.4.4
   TPP + H+ + 4MOP → CO2 + 3-Methyl-1-hydroxybutyl-TPP  (cytosol)
   Genes: bin_38.peg.1044 and bin_38.peg.1043

10. 3-methylbutanoyl-CoA:enzyme N6-(dihydrolipoyl)lysine S-(3-methylbutanoyl)transferase, EC 2.3.1.168
   Dihydrolipoamide + Isovaleryl-CoA ⇌ CoA + S-(3-Methylbutanoyl)-dihydrolipoamide-E  (cytosol)
   Genes: bin_38.peg.1046

11. (S)-2-methylbutanoyl-CoA:enzyme N6-(dihydrolipoyl)lysine S-(2-methylbutanoyl)transferase, EC 2.3.1.168
   2-Methylbutyryl-CoA + Dihydrolipoamide ⇌ CoA + S-(2-Methylbutanoyl)-dihydrolipoamide-E  (cytosol)
   Genes: bin_38.peg.1046

12. (S)-3-Hydroxy-3-methylglutaryl-CoA hydro-lyase (trans-3-methylglutaconyl-CoA-forming), EC 4.2.1.18
   HMG-CoA ⇌ 3-Methylglutaconyl-CoA + H2O  (cytosol)
   Genes: bin_38.peg.2186

13. L-Isoleucine:2-oxoglutarate aminotransferase, EC 2.6.1.42
   L-Isoleucine + 2-Oxoglutarate ⇌ L-Glutamate + 3MOP  (cytosol)
   Genes: bin_38.peg.3045

14. L-Valine:2-oxoglutarate aminotransferase, EC 2.6.1.42, 2.6.1.6
   2-Oxoglutarate + L-Valine ⇌ L-Glutamate + 3-Methyl-2-oxobutanoate  (cytosol)
   Genes: bin_38.peg.3045

15. L-Leucine:2-oxoglutarate aminotransferase, EC 2.6.1.42, 2.6.1.6, 2.6.1.67
   2-Oxoglutarate + L-Leucine ⇌ L-Glutamate + 4MOP  (cytosol)
   Genes: bin_38.peg.3045

16. L-leucine:NAD+ oxidoreductase(deaminating), EC 1.4.1.9
   H2O + NAD + L-Leucine ⇌ 4MOP + NADH + NH3 + H+  (cytosol)
   Genes: bin_38.peg.344

17. L-Valine:NAD+ oxidoreductase(deaminating), EC 1.4.1.-, 1.4.1.23, 1.4.1.9
   L-Valine + H2O + NAD ⇌ NADH + NH3 + H+ + 3-Methyl-2-oxobutanoate  (cytosol)
   Genes: bin_38.peg.344

18. (S)-3-Hydroxyisobutyryl-CoA hydro-lyase, EC 4.2.1.17
   Methacrylyl-CoA + H2O ⇌ (S)-3-Hydroxyisobutyryl-CoA  (cytosol)
   Genes: bin_38.peg.370 or bin_38.peg.890

19. (2S,3S)-3-Hydroxy-2-methylbutanoyl-CoA hydro-liase, EC 4.2.1.17
   2-methyl-3-hydroxy-butyryl-CoA ⇌ Tiglyl-CoA + H2O  (cytosol)
   Genes: bin_38.peg.370 or bin_38.peg.890

20. 3-Methylbutanoyl-CoA:(acceptor) 2,3-oxidoreductase, EC 1.3.8.4, 1.3.99.10, 1.3.99.3
   Dimethylacryloyl-CoA + FADH2 → Isovaleryl-CoA + FAD + H+  (cytosol)
   Genes: bin_38.peg.1182

21. (R)-Methylmalonyl-CoA CoA-carbonylmutase, EC 5.4.99.2
   L-methylmalonyl-CoA ⇌ Succinyl-CoA  (cytosol)
   Genes: bin_38.peg.343

22. 3-Methylcrotonoyl-CoA:carbon-dioxide ligase (ADP-forming), EC 6.4.1.4
   ATP + H2CO3 + Dimethylacryloyl-CoA → ADP + Phosphate + H+ + 3-Methylglutaconyl-CoA  (cytosol)
   Genes: bin_38.peg.1183 or bin_38.peg.1185

Subsystem: Valine, leucine and isoleucine degradation